A KEGG organism pathway
Organism: Halomonas sp. A3H3 (Prokaryotes > Bacteria > other Gammaproteobacteria > Halomonas)
Genes are placed on KEGG's reference pathway by orthology. The organism may not use every step.
Only part of this genome's gene assignments is listed here.

## Reaction sequence 1
(1) UMP <=> UDP. ATP + UMP <=> ADP + UDP (R00158, EC 2.7.4.22). Catalysed by uridylate kinase: pyrH (HALA3H3_210117).
(2) UDP <=> UTP. ATP + UDP <=> ADP + UTP (R00156, EC 2.7.4.6). Catalysed by nucleoside-diphosphate kinase: ndk (HALA3H3_200082).
(3) UTP => CTP. ATP + UTP + Ammonia <=> ADP + Orthophosphate + CTP (R00571, EC 6.3.4.2). Catalysed by CTP synthase: pyrG (HALA3H3_180052). Alternatively: ATP + UTP + L-Glutamine + H2O <=> ADP + Orthophosphate + CTP + L-Glutamate (R00573, EC 6.3.4.2). Catalysed by CTP synthase: pyrG.
(4) CTP <=> CDP. ATP + CDP <=> ADP + CTP (R00570, EC 2.7.4.6). Catalysed by nucleoside-diphosphate kinase: ndk.

## Reaction sequence 2 (genes listed for only part of it)
(1) UDP <=> dUDP. dUDP + Thioredoxin disulfide + H2O <=> Thioredoxin + UDP (R02018, EC 1.17.4.1). Catalysed by ribonucleoside-diphosphate reductase beta chain: nrdF (HALA3H3_940032).
(2) dUDP <=> dUTP. ATP + dUDP <=> ADP + dUTP (R02331, EC 2.7.4.6). Catalysed by nucleoside-diphosphate kinase: ndk.
(3) dUTP => dUMP. dUTP + H2O <=> dUMP + Diphosphate (R02100, EC 3.6.1.23). Catalysed by dUTP diphosphatase: dut (HALA3H3_210137).
(4) dUMP => dTMP. Reaction R02101 or R06613.
(5) dTMP => dTDP. ATP + dTMP <=> ADP + dTDP (R02094, EC 2.7.4.9). Catalysed by dTMP kinase: tmk (HALA3H3_950013).
(6) dTDP <=> dTTP. ATP + dTDP <=> ADP + dTTP (R02093, EC 2.7.4.6). Catalysed by nucleoside-diphosphate kinase: ndk.

## Reaction sequence 3
(1) IMP => N6-(1,2-Dicarboxyethyl)-AMP. GTP + IMP + L-Aspartate <=> GDP + Orthophosphate + N6-(1,2-Dicarboxyethyl)-AMP (R01135, EC 6.3.4.4). Catalysed by adenylosuccinate synthase: purA (HALA3H3_950122).
(2) N6-(1,2-Dicarboxyethyl)-AMP => AMP. N6-(1,2-Dicarboxyethyl)-AMP <=> Fumarate + AMP (R01083, EC 4.3.2.2). Catalysed by adenylosuccinate lyase: purB (HALA3H3_30063).
(3) AMP <=> ADP. ATP + AMP <=> 2 ADP (R00127, EC 2.7.4.3). Catalysed by adenylate kinase: adk (HALA3H3_590086).
(4) ADP <=> ATP. ATP + NDP <=> ADP + Nucleoside triphosphate (R00331, EC 2.7.4.6). Catalysed by nucleoside-diphosphate kinase: ndk.

## Reaction sequence 4
(1) ADP => dADP. dADP + Thioredoxin disulfide + H2O <=> Thioredoxin + ADP (R02017, EC 1.17.4.1). Catalysed by ribonucleoside-diphosphate reductase beta chain: nrdF.
(2) dADP <=> dATP. ATP + dADP <=> ADP + dATP (R01137, EC 2.7.4.6). Catalysed by nucleoside-diphosphate kinase: ndk.
(3) New starting compound: GDP => dGDP. dGDP + Thioredoxin disulfide + H2O <=> GDP + Thioredoxin (R02019, EC 1.17.4.1). Catalysed by ribonucleoside-diphosphate reductase beta chain: nrdF.
(4) dGDP <=> dGTP. ATP + dGDP <=> ADP + dGTP (R01857, EC 2.7.4.6). Catalysed by nucleoside-diphosphate kinase: ndk.
(5) New starting compound: CDP => dCDP. dCDP + Thioredoxin disulfide + H2O <=> Thioredoxin + CDP (R02024, EC 1.17.4.1). Catalysed by ribonucleoside-diphosphate reductase beta chain: nrdF.
(6) dCDP <=> dCTP. ATP + dCDP <=> ADP + dCTP (R02326, EC 2.7.4.6). Catalysed by nucleoside-diphosphate kinase: ndk.
(7) New starting compound: UDP <=> dUDP. Reaction R02018 (nrdF), as in step 1 of reaction sequence 2.
(8) dUDP <=> dUTP. Reaction R02331 (ndk), as in step 2 of reaction sequence 2.

## Reaction sequence 5 (genes listed for only part of it)
(1) IMP => Xanthosine 5'-phosphate. IMP + NAD+ + H2O <=> Xanthosine 5'-phosphate + NADH + H+ (R01130, EC 1.1.1.205). Catalysed by IMP dehydrogenase: guaB (HALA3H3_180002).
(2) Xanthosine 5'-phosphate => GMP. Reaction R01230 or R01231.
(3) GMP <=> GDP. ATP + GMP <=> ADP + GDP (R00332, EC 2.7.4.8). Catalysed by guanylate kinase: gmk (HALA3H3_360119).
(4) GDP <=> GTP. ATP + GDP <=> ADP + GTP (R00330, EC 2.7.4.6). Catalysed by nucleoside-diphosphate kinase: ndk.

## Reaction sequence 6 (genes listed for only part of it)
(1) GMP => Guanosine. GMP + H2O <=> Guanosine + Orthophosphate (R01227, EC 3.1.3.5, 3.1.3.-). Catalysed by 5'/3'-nucleotidase: surE (HALA3H3_670010); GMP/IMP 5'-nucleotidase: yrfG (HALA3H3_1000053).
(2) Guanosine <=> Guanine. Guanosine + Orthophosphate <=> Guanine + alpha-D-Ribose 1-phosphate (R02147, EC 2.4.2.1). Catalysed by purine-nucleoside phosphorylase: deoD (HALA3H3_30300).
(3) Guanine => Xanthine. Guanine + H2O <=> Xanthine + Ammonia (R01676, EC 3.5.4.3). Catalysed by guanine deaminase: guaD (HALA3H3_840001).
(4) Xanthine => Urate. Reaction R02103 or R02107.

## Further reactions
IMP => Inosine. IMP + H2O <=> Inosine + Orthophosphate (R01126, EC 3.1.3.5, 3.1.3.-). Catalysed by 5'/3'-nucleotidase: surE; GMP/IMP 5'-nucleotidase: yrfG.
AMP => Adenosine. AMP + H2O <=> Adenosine + Orthophosphate (R00183, EC 3.1.3.5). Catalysed by 5'/3'-nucleotidase: surE.
Inosine <=> Hypoxanthine. Inosine + Orthophosphate <=> Hypoxanthine + alpha-D-Ribose 1-phosphate (R01863, EC 2.4.2.1). Catalysed by purine-nucleoside phosphorylase: deoD.
AMP => Adenine. AMP + H2O <=> Adenine + D-Ribose 5-phosphate (R00182, EC 3.2.2.4). Catalysed by pyrimidine/purine-5'-nucleotide nucleosidase: ygdH (HALA3H3_890042).
Adenine <=> AMP. AMP + Diphosphate <=> Adenine + 5-Phospho-alpha-D-ribose 1-diphosphate (R00190, EC 2.4.2.7). Catalysed by adenine phosphoribosyltransferase: apt (HALA3H3_830129).
Adenine => Hypoxanthine. Adenine + H2O <=> Hypoxanthine + Ammonia (R01244, EC 3.5.4.2). Catalysed by adenine deaminase: HALA3H3_830173.
dGMP => Deoxyguanosine. dGMP + H2O <=> Deoxyguanosine + Orthophosphate (R01968, EC 3.1.3.5). Catalysed by 5'/3'-nucleotidase: surE.
Deoxyguanosine <=> Guanine. Deoxyguanosine + Orthophosphate <=> Guanine + 2-Deoxy-D-ribose 1-phosphate (R01969, EC 2.4.2.1). Catalysed by purine-nucleoside phosphorylase: deoD.
Guanine => GMP. GMP + Diphosphate <=> Guanine + 5-Phospho-alpha-D-ribose 1-diphosphate (R01229, EC 2.4.2.22). Catalysed by xanthine phosphoribosyltransferase: gpt (HALA3H3_830130).
dGMP <=> dGDP. ATP + dGMP <=> ADP + dGDP (R02090, EC 2.7.4.8). Catalysed by guanylate kinase: gmk.
CMP => Cytosine. CMP + H2O <=> Cytosine + D-Ribose 5-phosphate (R00510, EC 3.2.2.10). Catalysed by pyrimidine/purine-5'-nucleotide nucleosidase: ygdH.
Cytosine => Uracil. Cytosine + H2O <=> Uracil + Ammonia (R00974, EC 3.5.4.1). Catalysed by cytosine/creatinine deaminase: codA (HALA3H3_490124).
Uracil => UMP. UMP + Diphosphate <=> Uracil + 5-Phospho-alpha-D-ribose 1-diphosphate (R00966, EC 2.4.2.9). Catalysed by uracil phosphoribosyltransferase: upp (HALA3H3_830132).
UMP => Uridine. UMP + H2O <=> Uridine + Orthophosphate (R00963, EC 3.1.3.5). Catalysed by 5'/3'-nucleotidase: surE.
UMP => Uracil. UMP + H2O <=> Uracil + D-Ribose 5-phosphate (R12955, EC 3.2.2.10). Catalysed by pyrimidine/purine-5'-nucleotide nucleosidase: ygdH.
CMP => Cytidine. CMP + H2O <=> Cytidine + Orthophosphate (R00511, EC 3.1.3.5). Catalysed by 5'/3'-nucleotidase: surE.
CMP <=> CDP. ATP + CMP <=> ADP + CDP (R00512, EC 2.7.4.25). Catalysed by CMP/dCMP kinase: cmk (HALA3H3_890125).
Cytidine => Uridine. Cytidine + H2O <=> Uridine + Ammonia (R01878, EC 3.5.4.5). Catalysed by cytidine deaminase: cdd (HALA3H3_30301).
dUMP => dUDP. ATP + dUMP <=> ADP + dUDP (R02098, EC 2.7.4.9). Catalysed by dTMP kinase: tmk.
dUMP => Deoxyuridine. dUMP + H2O <=> Deoxyuridine + Orthophosphate (R02102, EC 3.1.3.5). Catalysed by 5'/3'-nucleotidase: surE.
dCMP => Deoxycytidine. dCMP + H2O <=> Deoxycytidine + Orthophosphate (R01664, EC 3.1.3.5). Catalysed by 5'/3'-nucleotidase: surE.
dCMP <=> dCDP. ATP + dCMP <=> ADP + dCDP (R01665, EC 2.7.4.25). Catalysed by CMP/dCMP kinase: cmk.
Deoxycytidine => Deoxyuridine. Deoxycytidine + H2O <=> Deoxyuridine + Ammonia (R02485, EC 3.5.4.5). Catalysed by cytidine deaminase: cdd.
dCTP => dUTP. dCTP + H2O <=> dUTP + Ammonia (R02325, EC 3.5.4.13). Catalysed by dCTP deaminase: dcd (HALA3H3_830113).
dTMP => Thymidine. dTMP + H2O <=> Thymidine + Orthophosphate (R01569, EC 3.1.3.5). Catalysed by 5'/3'-nucleotidase: surE.
dTMP => Thymine. dTMP + H2O <=> Thymine + 2-Deoxy-D-ribose 1-phosphate (R12956, EC 3.2.2.10). Catalysed by pyrimidine/purine-5'-nucleotide nucleosidase: ygdH.
Thymidine <=> Thymine. Thymidine + Orthophosphate <=> Thymine + 2-Deoxy-D-ribose 1-phosphate (R01570, EC 2.4.2.4). Catalysed by thymidine phosphorylase: deoA (HALA3H3_30298).
dTTP => dTMP. dTTP + H2O <=> dTMP + Diphosphate (R11323, EC 3.6.1.9, 3.6.1.-). Catalysed by nucleoside triphosphate diphosphatase: mazG (HALA3H3_940002); nucleoside triphosphate pyrophosphatase: yhdE (HALA3H3_950102).
Adenosine <=> Adenine. Adenosine + Orthophosphate <=> Adenine + alpha-D-Ribose 1-phosphate (R01561, EC 2.4.2.1). Catalysed by purine-nucleoside phosphorylase: deoD.
Xanthine => Xanthosine 5'-phosphate. Xanthosine 5'-phosphate + Diphosphate <=> Xanthine + 5-Phospho-alpha-D-ribose 1-diphosphate (R02142, EC 2.4.2.22). Catalysed by xanthine phosphoribosyltransferase: gpt.
Xanthosine 5'-phosphate => Xanthosine. Xanthosine 5'-phosphate + H2O <=> Xanthosine + Orthophosphate (R02719, EC 3.1.3.5). Catalysed by 5'/3'-nucleotidase: surE.
Xanthosine <=> Xanthine. Xanthosine + Orthophosphate <=> Xanthine + alpha-D-Ribose 1-phosphate (R02297, EC 2.4.2.1). Catalysed by purine-nucleoside phosphorylase: deoD.
ATP => AMP. ATP + H2O <=> AMP + Diphosphate (R00087, EC 3.6.1.9). Catalysed by nucleoside triphosphate diphosphatase: mazG.
GTP => GMP. GTP + H2O <=> GMP + Diphosphate (R00426, EC 3.6.1.9). Catalysed by nucleoside triphosphate diphosphatase: mazG.
UTP => UMP. UTP + H2O <=> UMP + Diphosphate (R00662, EC 3.6.1.9, 3.6.1.-). Catalysed by nucleoside triphosphate diphosphatase: mazG; nucleoside triphosphate pyrophosphatase: yhdE.
CTP => CMP. CTP + H2O <=> CMP + Diphosphate (R00515, EC 3.6.1.9, 3.6.1.-). Catalysed by nucleoside triphosphate diphosphatase: mazG; nucleoside triphosphate pyrophosphatase: yhdE.
XTP => Xanthosine 5'-phosphate. XTP + H2O <=> Xanthosine 5'-phosphate + Diphosphate (R02720, EC 3.6.1.66). Catalysed by XTP/dITP diphosphohydrolase: rdgB (HALA3H3_360048).
dIDP <=> dITP. ATP + dIDP <=> ADP + dITP (R03530, EC 2.7.4.6). Catalysed by nucleoside-diphosphate kinase: ndk.
dITP => 2'-Deoxyinosine 5'-phosphate. dITP + H2O <=> 2'-Deoxyinosine 5'-phosphate + Diphosphate (R03531, EC 3.6.1.66). Catalysed by XTP/dITP diphosphohydrolase: rdgB.
2'-Deoxyinosine 5'-phosphate => Deoxyinosine. 2'-Deoxyinosine 5'-phosphate + H2O <=> Deoxyinosine + Orthophosphate (R12958, EC 3.1.3.5). Catalysed by 5'/3'-nucleotidase: surE.
Deoxyinosine <=> Hypoxanthine. Deoxyinosine + Orthophosphate <=> Hypoxanthine + 2-Deoxy-D-ribose 1-phosphate (R02748, EC 2.4.2.1). Catalysed by purine-nucleoside phosphorylase: deoD.
IDP <=> ITP. ATP + IDP <=> ADP + ITP (R00722, EC 2.7.4.6). Catalysed by nucleoside-diphosphate kinase: ndk.
dAMP <=> dADP. ATP + dAMP <=> ADP + dADP (R01547, EC 2.7.4.3). Catalysed by adenylate kinase: adk.
dAMP => Deoxyadenosine. dAMP + H2O <=> Deoxyadenosine + Orthophosphate (R02088, EC 3.1.3.5). Catalysed by 5'/3'-nucleotidase: surE.
Deoxyadenosine <=> Adenine. Deoxyadenosine + Orthophosphate <=> Adenine + 2-Deoxy-D-ribose 1-phosphate (R02557, EC 2.4.2.1). Catalysed by purine-nucleoside phosphorylase: deoD.

The pathway described above: Nucleotide metabolism - Halomonas sp. A3H3
KEGG pathway haah01232
Class: Pathway map

## Modules complete in this genome
Adenine ribonucleotide biosynthesis, IMP => ADP,ATP (M00049)
Pyrimidine ribonucleotide biosynthesis, UMP => UDP/UTP,CDP/CTP (M00052)
Pyrimidine deoxyribonucleotide biosynthesis, UDP => dTTP (M00938)
